One subsystem of Path2Models BMID000000141808, a genome-scale metabolic model of Mycoplasma genitalium (strain ATCC 33530 / G-37 / NCTC 10195): 1 reaction.
The model assigns no subsystems; reactions are grouped by the KEGG pathway of their KEGG reaction, so a group may be only a fragment of its pathway. Arrows are two-way because the pipeline did not curate directions.

reaction | equation | compartment | EC | gene rule | PMID
acetaldehyde:NAD+ oxidoreductase (CoA-acetylating) | H(+) + NADH(2-) + acetyl-CoA(4-) <-> CoA + acetaldehyde + NAD(+) | intracellular | 1.2.1.10 | - | -

Subsystem: Xylene degradation